A KEGG organism pathway
Organism: Prevotella intermedia (Prokaryotes > Bacteria > Bacteroidota > Prevotella)
The steps and any description are KEGG's general ones. This genome's genes are matched to them by orthology.

Reaction sequence 1:
(1) Acetyl-CoA <=> Acetyl phosphate. Acetyl-CoA + Orthophosphate <=> CoA + Acetyl phosphate (R00230, EC 2.3.1.8). Catalysed by phosphate acetyltransferase: pta (PIN17_A0746).
(2) Acetyl phosphate <=> Acetate. ATP + Acetate <=> ADP + Acetyl phosphate (R00315, EC 2.7.2.1). Catalysed by acetate kinase: ackA (PIN17_A0745).

Reaction sequence 2:
(1) (S)-Malate <=> Pyruvate + CO2. (S)-Malate + NADP+ <=> Pyruvate + CO2 + NADPH + H+ (R00216, EC 1.1.1.40). Catalysed by malate dehydrogenase (oxaloacetate-decarboxylating)(NADP+): PIN17_0158.
(2) Pyruvate <=> Phosphoenolpyruvate. ATP + Pyruvate + Orthophosphate <=> AMP + Phosphoenolpyruvate + Diphosphate (R00206, EC 2.7.9.1). Catalysed by pyruvate, orthophosphate dikinase: ppdK (PIN17_A1514).

Reaction sequence 3 (genes listed for only part of it):
(1) Acetyl-CoA <=> Pyruvate. 2 Reduced ferredoxin + Acetyl-CoA + CO2 + 2 H+ <=> 2 Oxidized ferredoxin + Pyruvate + CoA (R01196, EC 1.2.7.1, 1.2.7.11). Catalysed by 2-oxoglutarate/2-oxoacid ferredoxin oxidoreductase subunit alpha: PIN17_A0728, PIN17_A1365; 2-oxoglutarate/2-oxoacid ferredoxin oxidoreductase subunit beta: PIN17_A0727, PIN17_A1364; pyruvate-ferredoxin/flavodoxin oxidoreductase: nifJ (PIN17_A1524). Alternatively: Pyruvate + CoA + Oxidized flavodoxin <=> Acetyl-CoA + CO2 + Reduced flavodoxin (R10866, EC 1.2.8.1). Catalysed by pyruvate-ferredoxin/flavodoxin oxidoreductase: nifJ.
(2) Pyruvate <=> Phosphoenolpyruvate. Reaction R00206 (ppdK), as in step 2 of reaction sequence 2.
(3) Phosphoenolpyruvate <=> Oxaloacetate. Reaction R00345. No gene is listed for this step.
* Alternative to steps 2-3: Pyruvate <=> Oxaloacetate. ATP + Pyruvate + HCO3- <=> ADP + Orthophosphate + Oxaloacetate (R00344, EC 6.4.1.1). Catalysed by pyruvate carboxylase subunit B: PIN17_A1140.
(4) Oxaloacetate <=> (S)-Malate. (S)-Malate + NAD+ <=> Oxaloacetate + NADH + H+ (R00342, EC 1.1.1.37). Catalysed by malate dehydrogenase: PIN17_A0937.
(5) (S)-Malate <=> Fumarate. (S)-Malate <=> Fumarate + H2O (R01082, EC 4.2.1.2). Catalysed by fumarate hydratase, class I: fumB (PIN17_A1885); fumarate hydratase subunit alpha: PIN17_0471; fumarate hydratase subunit beta: PIN17_0472.
(6) Fumarate <=> Succinate. Quinone + Succinate <=> Hydroquinone + Fumarate (R02164, EC 1.3.5.1). Catalysed by succinate dehydrogenase iron-sulfur subunit: PIN17_A0519; succinate dehydrogenase cytochrome b subunit: PIN17_A0522.
(7) Succinate <=> Succinyl-CoA. ATP + Succinate + CoA <=> ADP + Orthophosphate + Succinyl-CoA (R00405, EC 6.2.1.5). Catalysed by succinyl-CoA synthetase alpha subunit: sucD (PIN17_A0725); succinyl-CoA synthetase beta subunit: PIN17_A0726.
(8) Succinyl-CoA <=> 2-Oxoglutarate. 2 Reduced ferredoxin + Succinyl-CoA + CO2 + 2 H+ <=> 2 Oxidized ferredoxin + 2-Oxoglutarate + CoA (R01197, EC 1.2.7.11, 1.2.7.3). Catalysed by 2-oxoglutarate/2-oxoacid ferredoxin oxidoreductase subunit alpha: PIN17_A0728, PIN17_A1365; 2-oxoglutarate/2-oxoacid ferredoxin oxidoreductase subunit beta: PIN17_A0727, PIN17_A1364; 2-oxoglutarate ferredoxin oxidoreductase subunit gamma: PIN17_A1363.
(9) 2-Oxoglutarate <=> Isocitrate. Reaction R00267. No gene is listed for this step.
(10) Isocitrate <=> cis-Aconitate. Reaction R01900. No gene is listed for this step.
(11) cis-Aconitate <=> Citrate. Reaction R01325. No gene is listed for this step.
(12) Citrate <=> (3S)-Citryl-CoA. Reaction R01322. No gene is listed for this step.
(13) (3S)-Citryl-CoA <=> Oxaloacetate + Acetyl-CoA. Reaction R00354. No gene is listed for this step.

Reaction sequence 4 (genes listed for only part of it):
(1) CO2 + D-Ribulose 1,5-bisphosphate <=> 3-Phospho-D-glycerate. Reaction R00024. No gene is listed for this step.
(2) 3-Phospho-D-glycerate <=> 3-Phospho-D-glyceroyl phosphate. ATP + 3-Phospho-D-glycerate <=> ADP + 3-Phospho-D-glyceroyl phosphate (R01512, EC 2.7.2.3). Catalysed by phosphoglycerate kinase: pgk (PIN17_A1072).
(3) 3-Phospho-D-glyceroyl phosphate <=> D-Glyceraldehyde 3-phosphate. D-Glyceraldehyde 3-phosphate + Orthophosphate + NAD+ <=> 3-Phospho-D-glyceroyl phosphate + NADH + H+ (R01061, EC 1.2.1.12). Catalysed by glyceraldehyde 3-phosphate dehydrogenase (phosphorylating): gap (PIN17_A1294).
(4) D-Glyceraldehyde 3-phosphate <=> Glycerone phosphate. Reaction R01015. No gene is listed for this step.
(5) D-Glyceraldehyde 3-phosphate + Glycerone phosphate <=> D-Fructose 1,6-bisphosphate. D-Fructose 1,6-bisphosphate <=> Glycerone phosphate + D-Glyceraldehyde 3-phosphate (R01068, EC 4.1.2.13). Catalysed by fructose-bisphosphate aldolase, class II: fba (PIN17_A1057).
(6) D-Fructose 1,6-bisphosphate <=> D-Fructose 6-phosphate. D-Fructose 1,6-bisphosphate + H2O <=> D-Fructose 6-phosphate + Orthophosphate (R00762, EC 3.1.3.11). Catalysed by fructose-1,6-bisphosphatase III: PIN17_A1494.
(7) D-Fructose 6-phosphate + D-Glyceraldehyde 3-phosphate <=> D-Erythrose 4-phosphate + D-Xylulose 5-phosphate (R01067, EC 2.2.1.1). Catalysed by transketolase: PIN17_A1360.
(8) D-Erythrose 4-phosphate + Glycerone phosphate <=> Sedoheptulose 1,7-bisphosphate. Sedoheptulose 1,7-bisphosphate <=> Glycerone phosphate + D-Erythrose 4-phosphate (R01829, EC 4.1.2.13). Catalysed by fructose-bisphosphate aldolase, class II: fba.
(9) From the product of step 7: D-Erythrose 4-phosphate + D-Fructose 6-phosphate <=> Sedoheptulose 7-phosphate + D-Glyceraldehyde 3-phosphate. Reaction R08575. No gene is listed for this step.
(10) From the product of step 8: Sedoheptulose 1,7-bisphosphate <=> Sedoheptulose 7-phosphate. Reaction R01845. No gene is listed for this step.
(11) Sedoheptulose 7-phosphate + D-Glyceraldehyde 3-phosphate <=> D-Ribose 5-phosphate + D-Xylulose 5-phosphate (R01641, EC 2.2.1.1). Catalysed by transketolase: PIN17_A1360.
(12) D-Ribose 5-phosphate <=> D-Ribulose 5-phosphate (R01056, EC 5.3.1.6). Catalysed by ribose 5-phosphate isomerase B: PIN17_A1359.
(13) From the product of step 11: D-Xylulose 5-phosphate <=> D-Ribulose 5-phosphate. D-Ribulose 5-phosphate <=> D-Xylulose 5-phosphate (R01529, EC 5.1.3.1). Catalysed by ribulose-phosphate 3-epimerase: rpe (PIN17_A1713).
(14) D-Ribulose 5-phosphate <=> D-Ribulose 1,5-bisphosphate. Reaction R01523. No gene is listed for this step.

Reaction sequence 5 (genes listed for only part of it):
(1) beta-D-Glucose 6-phosphate <=> D-Glucono-1,5-lactone 6-phosphate. Reaction R02736 or R10907. No gene is listed for this step.
(2) D-Glucono-1,5-lactone 6-phosphate <=> 6-Phospho-D-gluconate. Reaction R02035. No gene is listed for this step.
(3) 6-Phospho-D-gluconate <=> D-Ribulose 5-phosphate. Reaction R01528 or R10221. No gene is listed for this step.
(4) D-Ribulose 5-phosphate <=> D-Xylulose 5-phosphate. Reaction R01529 (rpe), as in step 13 of reaction sequence 4.
(5) From the product of step 3: D-Ribulose 5-phosphate <=> D-Ribose 5-phosphate. Reaction R01056 (PIN17_A1359), as in step 12 of reaction sequence 4.
(6) D-Ribose 5-phosphate + D-Xylulose 5-phosphate <=> Sedoheptulose 7-phosphate + D-Glyceraldehyde 3-phosphate. Reaction R01641 (PIN17_A1360), as in step 11 of reaction sequence 4.
(7) Sedoheptulose 7-phosphate + D-Glyceraldehyde 3-phosphate <=> D-Erythrose 4-phosphate + D-Fructose 6-phosphate. Reaction R08575. No gene is listed for this step.
(8) D-Erythrose 4-phosphate + D-Xylulose 5-phosphate <=> D-Fructose 6-phosphate + D-Glyceraldehyde 3-phosphate. Reaction R01067 (PIN17_A1360), as in step 7 of reaction sequence 4.
(9) D-Fructose 6-phosphate <=> alpha-D-Glucose 6-phosphate. alpha-D-Glucose 6-phosphate <=> D-Fructose 6-phosphate (R13199, EC 5.3.1.9). Catalysed by glucose-6-phosphate isomerase: pgi (PIN17_A1112).
(10) alpha-D-Glucose 6-phosphate <=> beta-D-Glucose 6-phosphate (R02739, EC 5.3.1.9). Catalysed by glucose-6-phosphate isomerase: pgi.

Further reactions:
* 2-Oxoglutarate <=> L-Glutamate. L-Glutamate + NADP+ + H2O <=> 2-Oxoglutarate + Ammonia + NADPH + H+ (R00248, EC 1.4.1.13, 1.4.1.4). Catalysed by glutamate dehydrogenase (NADP+): gdh (PIN17_A1094); glutamate synthase (NADPH) small chain: gltA (PIN17_A1472).
* L-Glutamate <=> L-threo-3-Methylaspartate. L-threo-3-Methylaspartate <=> L-Glutamate (R00262, EC 5.4.99.1). Catalysed by methylaspartate mutase sigma subunit: mamA (PIN17_0464); methylaspartate mutase epsilon subunit: PIN17_0466.
* L-threo-3-Methylaspartate <=> Mesaconate. L-threo-3-Methylaspartate <=> Mesaconate + Ammonia (R03696, EC 4.3.1.2). Catalysed by methylaspartate ammonia-lyase: PIN17_0467.
* Glycine <=> L-Serine. 5,10-Methylenetetrahydrofolate + Glycine + H2O <=> Tetrahydrofolate + L-Serine (R00945, EC 2.1.2.1). Catalysed by glycine hydroxymethyltransferase: glyA (PIN17_0073).
* Hydroxypyruvate <=> D-Glycerate. D-Glycerate + NAD+ <=> Hydroxypyruvate + NADH + H+ (R01388, EC 1.1.1.29). Catalysed by glycerate dehydrogenase: pdxB (PIN17_A1380).
* D-Glycerate <=> 2-Phospho-D-glycerate. D-Glycerate + ATP <=> 2-Phospho-D-glycerate + ADP (R08572, EC 2.7.1.165). Catalysed by glycerate 2-kinase: PIN17_A1593.
* 2-Phospho-D-glycerate <=> Phosphoenolpyruvate. 2-Phospho-D-glycerate <=> Phosphoenolpyruvate + H2O (R00658, EC 4.2.1.11). Catalysed by enolase 1/2/3: eno (PIN17_A1797).
* Formate + Tetrahydrofolate <=> 10-Formyltetrahydrofolate. Tetrahydrofolate + Formate + ATP <=> ADP + Orthophosphate + 10-Formyltetrahydrofolate (R00943, EC 6.3.4.3). Catalysed by formate--tetrahydrofolate ligase: fhs (PIN17_A0100).
* 10-Formyltetrahydrofolate <=> 5,10-Methenyltetrahydrofolate. 5,10-Methenyltetrahydrofolate + H2O <=> 10-Formyltetrahydrofolate + H+ (R01655, EC 3.5.4.9). Catalysed by methylenetetrahydrofolate dehydrogenase (NADP+) / methenyltetrahydrofolate cyclohydrolase: PIN17_A1367.
* 5,10-Methenyltetrahydrofolate <=> 5,10-Methylenetetrahydrofolate. 5,10-Methylenetetrahydrofolate + NADP+ <=> 5,10-Methenyltetrahydrofolate + NADPH (R01220, EC 1.5.1.5). Catalysed by methylenetetrahydrofolate dehydrogenase (NADP+) / methenyltetrahydrofolate cyclohydrolase: PIN17_A1367.
* (2R)-3-Sulfolactate <=> 3-Sulfopyruvate. (2R)-3-Sulfolactate + NAD+ <=> 3-Sulfopyruvate + NADH + H+ (R07136, EC 1.1.1.37). Catalysed by malate dehydrogenase: PIN17_A0937.
* L-Aspartate <=> 4-Phospho-L-aspartate. ATP + L-Aspartate <=> ADP + 4-Phospho-L-aspartate (R00480, EC 2.7.2.4). Catalysed by aspartate kinase: PIN17_A1497.
* 4-Phospho-L-aspartate <=> L-Aspartate 4-semialdehyde. L-Aspartate 4-semialdehyde + Orthophosphate + NADP+ <=> 4-Phospho-L-aspartate + NADPH + H+ (R02291, EC 1.2.1.11). Catalysed by aspartate-semialdehyde dehydrogenase: asd (PIN17_A2024).
* D-Fructose 6-phosphate <=> D-Fructose 1,6-bisphosphate. ATP + D-Fructose 6-phosphate <=> ADP + D-Fructose 1,6-bisphosphate (R00756, EC 2.7.1.11). Catalysed by 6-phosphofructokinase 1: pfkA (PIN17_A1726).
* Oxaloacetate <=> Phosphoenolpyruvate. ATP + Oxaloacetate <=> ADP + Phosphoenolpyruvate + CO2 (R00341, EC 4.1.1.49). Catalysed by phosphoenolpyruvate carboxykinase (ATP): pckA (PIN17_A0308).
* Nitrite <=> Ammonia. Ammonia + 2 H2O + 6 Ferricytochrome c <=> Nitrite + 6 Ferrocytochrome c + 6 H+ (R05712, EC 1.7.2.2). Catalysed by nitrite reductase (cytochrome c-552): nrfA (PIN17_A1458); cytochrome c nitrite reductase small subunit: nrfH (PIN17_A1457).
* Glycolate <=> Glyoxylate. Glycolate + NAD+ <=> Glyoxylate + NADH + H+ (R00717, EC 1.1.1.29). Catalysed by glycerate dehydrogenase: pdxB.
* Pyruvate <=> Phosphoenolpyruvate. ATP + Pyruvate <=> ADP + Phosphoenolpyruvate (R00200, EC 2.7.1.40). Catalysed by pyruvate kinase: pyk (PIN17_A1358).
* Pyruvate <=> Acetyl-CoA. Pyruvate + CoA + NAD+ <=> Acetyl-CoA + CO2 + NADH + H+ (R00209, EC 1.2.1.104). Catalysed by dihydrolipoyl dehydrogenase: PIN17_A1430.
* Pyruvate <=> Acetyl-CoA. Acetyl-CoA + Formate <=> CoA + Pyruvate (R00212, EC 2.3.1.54). Catalysed by formate C-acetyltransferase: pflB (PIN17_0386).
* L-Glutamate <=> L-Glutamine. 2 L-Glutamate + NADP+ <=> L-Glutamine + 2-Oxoglutarate + NADPH + H+ (R00114, EC 1.4.1.13). Catalysed by glutamate synthase (NADPH) small chain: gltA.
* 2-Oxoglutarate <=> Succinyl-CoA. 2-Oxoglutarate + CoA + NAD+ <=> Succinyl-CoA + CO2 + NADH + H+ (R08549, EC 1.2.1.105). Catalysed by dihydrolipoyl dehydrogenase: PIN17_A1430.
* L-Glutamate <=> L-Glutamyl-tRNA(Glu). tRNA(Glu) + L-Glutamate + ATP <=> L-Glutamyl-tRNA(Glu) + Diphosphate + AMP (R05578, EC 6.1.1.17). Catalysed by glutamyl-tRNA synthetase: gltX (PIN17_A0932).
* Hydroxymethylbilane <=> Uroporphyrinogen III. Hydroxymethylbilane <=> Uroporphyrinogen III + H2O (R03165, EC 4.2.1.75). Catalysed by uroporphyrinogen-III synthase: hemD (PIN17_A0650).
* 3-Phospho-D-glycerate <=> 3-Phosphonooxypyruvate. 3-Phospho-D-glycerate + NAD+ <=> 3-Phosphonooxypyruvate + NADH + H+ (R01513, EC 1.1.1.95). Catalysed by D-3-phosphoglycerate dehydrogenase / 2-oxoglutarate reductase: PIN17_A1251.
* D-Fructose 6-phosphate <=> D-Fructose 1,6-bisphosphate. Diphosphate + D-Fructose 6-phosphate <=> Orthophosphate + D-Fructose 1,6-bisphosphate (R00764, EC 2.7.1.90). Catalysed by diphosphate-dependent phosphofructokinase: PIN17_A1389.
* D-Ribose 5-phosphate <=> 5-Phospho-alpha-D-ribose 1-diphosphate. ATP + D-Ribose 5-phosphate <=> AMP + 5-Phospho-alpha-D-ribose 1-diphosphate (R01049, EC 2.7.6.1). Catalysed by ribose-phosphate pyrophosphokinase: prs (PIN17_A1630).
* Glutaconyl-1-CoA <=> Crotonoyl-CoA. Glutaconyl-1-CoA <=> Crotonoyl-CoA + CO2 (R03028, EC 1.3.8.6, 7.2.4.5). Catalysed by glutaconyl-CoA/methylmalonyl-CoA decarboxylase subunit gamma: PIN17_A1474.
* L-Serine <=> 5,10-Methylenetetrahydromethanopterin. L-Serine + 5,6,7,8-Tetrahydromethanopterin <=> 5,10-Methylenetetrahydromethanopterin + Glycine + H2O (R09099, EC 2.1.2.1). Catalysed by glycine hydroxymethyltransferase: glyA.
* 2-Phospho-D-glycerate <=> 3-Phospho-D-glycerate (R01518, EC 5.4.2.12). Catalysed by 2,3-bisphosphoglycerate-independent phosphoglycerate mutase: gpmI (PIN17_A0343).
* alpha-D-Glucose 6-phosphate <=> beta-D-Fructose 6-phosphate (R02740, EC 5.3.1.9). Catalysed by glucose-6-phosphate isomerase: pgi.
* L-Aspartate 4-semialdehyde <=> (2S,4S)-4-Hydroxy-2,3,4,5-tetrahydrodipicolinate. L-Aspartate 4-semialdehyde + Pyruvate <=> (2S,4S)-4-Hydroxy-2,3,4,5-tetrahydrodipicolinate + H2O (R10147, EC 4.3.3.7). Catalysed by 4-hydroxy-tetrahydrodipicolinate synthase: dapA (PIN17_A1333).
* Ammonia <=> L-Glutamine. ATP + L-Glutamate + Ammonia <=> ADP + Orthophosphate + L-Glutamine (R00253, EC 6.3.1.2). Catalysed by glutamine synthetase: PIN17_A0326.
* 3'-Phosphoadenylyl sulfate <=> Adenylyl sulfate. 3'-Phosphoadenylyl sulfate + H2O <=> Adenylyl sulfate + Orthophosphate (R00508, EC 3.1.3.7). Catalysed by bifunctional oligoribonuclease and PAP phosphatase NrnA: PIN17_0349.
* UDP-glucose <=> UDP-glucuronate. UDP-glucose + H2O + 2 NAD+ <=> UDP-glucuronate + 2 NADH + 2 H+ (R00286, EC 1.1.1.22). Catalysed by UDPglucose 6-dehydrogenase: PIN17_A1258.
* O-Phospho-L-serine <=> L-Serine. O-Phospho-L-serine + H2O <=> L-Serine + Orthophosphate (R00582, EC 3.1.3.3). Catalysed by phosphoserine phosphatase: serB (PIN17_A1771).
* D-Fructose 1-phosphate <=> Glycerone phosphate. D-Fructose 1-phosphate <=> Glycerone phosphate + D-Glyceraldehyde (R02568, EC 4.1.2.13). Catalysed by fructose-bisphosphate aldolase, class II: fba.
* alpha-D-Glucose <=> beta-D-Glucose (R01602, EC 5.1.3.3). Catalysed by aldose 1-epimerase: PIN17_A1821.
* beta-D-Glucose <=> beta-D-Glucose 6-phosphate. ATP + beta-D-Glucose <=> ADP + beta-D-Glucose 6-phosphate (R01600, EC 2.7.1.2). Catalysed by glucokinase: PIN17_A1688.
* alpha-D-Glucose <=> alpha-D-Glucose 6-phosphate. ATP + alpha-D-Glucose <=> ADP + alpha-D-Glucose 6-phosphate (R01786, EC 2.7.1.2). Catalysed by glucokinase: PIN17_A1688.
* D-Glucose 1-phosphate <=> alpha-D-Glucose 6-phosphate (R00959, EC 5.4.2.2). Catalysed by phosphoglucomutase: PIN17_0340.
* D-Allose 6-phosphate <=> D-Allulose 6-phosphate (R09030, EC 5.3.1.6). Catalysed by ribose 5-phosphate isomerase B: PIN17_A1359.
* O-Phospho-L-serine <=> 3-Phosphonooxypyruvate. O-Phospho-L-serine + 2-Oxoglutarate <=> 3-Phosphonooxypyruvate + L-Glutamate (R04173, EC 2.6.1.52). Catalysed by phosphoserine aminotransferase: PIN17_A1252.
* 2,3,4,5-Tetrahydrodipicolinate <=> (2S,4S)-4-Hydroxy-2,3,4,5-tetrahydrodipicolinate. 2,3,4,5-Tetrahydrodipicolinate + NAD+ + H2O <=> (2S,4S)-4-Hydroxy-2,3,4,5-tetrahydrodipicolinate + NADH + H+ (R04198, EC 1.17.1.8). Catalysed by 4-hydroxy-tetrahydrodipicolinate reductase: PIN17_A0498.
* 2,3,4,5-Tetrahydrodipicolinate <=> (2S,4S)-4-Hydroxy-2,3,4,5-tetrahydrodipicolinate. 2,3,4,5-Tetrahydrodipicolinate + NADP+ + H2O <=> (2S,4S)-4-Hydroxy-2,3,4,5-tetrahydrodipicolinate + NADPH + H+ (R04199, EC 1.17.1.8). Catalysed by 4-hydroxy-tetrahydrodipicolinate reductase: PIN17_A0498.

This pathway is Microbial metabolism in diverse environments - Prevotella intermedia.
KEGG pathway pit01120
Class: Pathway map

Modules complete in this genome:
* Phosphate acetyltransferase-acetate kinase pathway, acetyl-CoA => acetate (M00579)
* CAM (Crassulacean acid metabolism), light (M00169)
